Pseudomonas_aeruginosa_T6313_SEED_model (liaochen1988/Source_code_for_Pseudomonas_Metabolomics_Paper): Taurine and hypotaurine metabolism
Organism: Pseudomonas aeruginosa
5 reactions and 7 genes.
The model file names no subsystems; reactions are grouped by the subsystem or pathway that their identifiers have in BiGG, VMH, KEGG or MetaCyc, so a group may be only a fragment of its pathway.

- ATP + Acetate <-> ADP + Acetylphosphate in the cytosol_0. ATP:acetate phosphotransferase (EC 2.7.2.1, 2.7.2.15), encoded by fig|287.6629.peg.2382 or fig|287.6629.peg.4895.
- Phosphate + Acetyl-CoA <-> CoA + Acetylphosphate in the cytosol_0. acetyl CoA phosphate acetyltransferase (EC 2.3.1.8), encoded by fig|287.6629.peg.4896.
- Phosphate + Sulfoacetaldehyde <-> Sulfite + Acetylphosphate in the cytosol_0. acetyl phosphate sulfite S acetyltransferase acyl phosphate hydrolysing 2 oxoethyl forming (EC 2.3.3.15), encoded by fig|287.6629.peg.4962.
- L-Arginine + Taurine <-> Ornithine + Taurocyamine in the cytosol_0. L-arginine:taurine amidinotransferase (EC 2.1.4.1), encoded by fig|287.6629.peg.2561.
- O2 + 2-Oxoglutarate + Taurine -> CO2 + Succinate + Sulfite + Aminoacetaldehyde in the cytosol_0. Taurine, 2-oxoglutarate:O2 oxidoreductase (sulfite-forming) (EC 1.14.11.17), encoded by fig|287.6629.peg.3134 or fig|287.6629.peg.1145.

Genes: fig|287.6629.peg.2382, fig|287.6629.peg.4895, fig|287.6629.peg.2561, fig|287.6629.peg.4896, fig|287.6629.peg.4962, fig|287.6629.peg.3134, fig|287.6629.peg.1145